One subsystem of bin39.mdl (vicru93/Community-scale-metabolic-modelling-in-AD), a genome-scale metabolic model of an organism or community that the file does not name: 9 reactions and 7 genes.
The model file names no subsystems; reactions are grouped by the subsystem or pathway that their identifiers have in BiGG, VMH, KEGG or MetaCyc, so a group may be only a fragment of its pathway.

1. D-ribulose 5-phosphate formate-lyase (L-3,4-dihydroxybutan-2-one 4-phosphate-forming), EC 4.1.99.12
   D-Ribulose5-phosphate → Formate + H+ + 3-4-dihydroxy-2-butanone4-phosphate  (cytosol)
   Genes: bin39.fa_assembly.RAST.CDS.2134

2. 5-amino-6-(D-ribitylamino)uracil butanedionetransferase, EC 2.5.1.78
   4--1-D-Ribitylamino-5-aminouracil + 3-4-dihydroxy-2-butanone4-phosphate → 2 H2O + Phosphate + H+ + 6-7-Dimethyl-8--1-D-ribityllumazine  (cytosol)
   Genes: bin39.fa_assembly.RAST.CDS.100_mRNA and bin39.fa_assembly.RAST.CDS.100

3. 6,7-Dimethyl-8-(1-D-ribityl)lumazine:6,7-dimethyl-8-(1-D-ribityl)lumazine 2,3-butanediyltransferase, EC 2.5.1.9
   H+ + 2 6-7-Dimethyl-8--1-D-ribityllumazine → Riboflavin + 4--1-D-Ribitylamino-5-aminouracil  (cytosol)
   Genes: bin39.fa_assembly.RAST.CDS.2133 and bin39.fa_assembly.RAST.CDS.2133_mRNA

4. ATP:riboflavin 5'-phosphotransferase, EC 2.7.1.26
   ATP + Riboflavin ⇌ ADP + FMN + H+  (cytosol)
   Genes: bin39.fa_assembly.RAST.CDS.986

5. ATP:FMN adenylyltransferase, EC 2.7.7.2
   ATP + FMN → PPi + FAD  (cytosol)
   Genes: bin39.fa_assembly.RAST.CDS.986

6. GTP 7,8-8,9-dihydrolase (diphosphate-forming), EC 3.5.4.25
   3 H2O + GTP → PPi + Formate + 3 H+ + 2,5-Diamino-6-(5'-phosphoribosylamino)-4-pyrimidineone  (cytosol)
   Genes: bin39.fa_assembly.RAST.CDS.2134

7. 2,5-Diamino-6-hydroxy-4-(5-phosphoribosylamino)-pyrimidine 2-aminohydrolase, EC 3.5.4.26
   H2O + H+ + 2,5-Diamino-6-(5'-phosphoribosylamino)-4-pyrimidineone → NH3 + 5-Amino-6--5-phosphoribosylaminouracil  (cytosol)
   Genes: bin39.fa_assembly.RAST.CDS.2132

8. 5-amino-6-(5-phosphoribitylamino)uracil:NADP+ 1'-oxidoreductase, EC 1.1.1.193
   NADP + 5-Amino-6--5-phosphoribitylaminouracil ⇌ NADPH + H+ + 5-Amino-6--5-phosphoribosylaminouracil  (cytosol)
   Genes: bin39.fa_assembly.RAST.CDS.2132

9. 2,5-diamino-6-ribitylamino-4(3H)-pyrimidinone 5'-phosphate deaminase, EC 3.5.4.-
   H2O + H+ + 2,5-diamino-6-ribitylamino-4(3H)-pyrimidinone 5'-phosphate → NH3 + 5-Amino-6--5-phosphoribitylaminouracil  (cytosol)
   Genes: bin39.fa_assembly.RAST.CDS.2132

Subsystem: Riboflavin metabolism